AGORA 1.03 Prevotella nigrescens ATCC 33563: Peptide metabolism
Organism: Prevotella nigrescens ATCC 33563
18 reactions and 4 genes.

reaction | equation | compartment | EC | gene rule | PMID
Hydrolysis of L-alanyl-L-aspartate | L-alanyl-L-aspartate + H2O ⇌ L-alanine + L-aspartate(1-) | cytosol | - | (g.28899.CDS.2177 or g.28899.CDS.2294) or (g.28899.CDS.366 or g.28899.CDS.564) | -
Hydrolysis of L-alanyl-L-glutamine | L-alanyl-L-glutamine + H2O ⇌ L-alanine + L-glutamine | cytosol | - | (g.28899.CDS.2177 or g.28899.CDS.2294) or (g.28899.CDS.564 or g.28899.CDS.366) | -
Hydrolysis of L-alanyl-L-glutamate | L-alanyl-L-glutamate + H2O ⇌ L-alanine + L-glutamate(1-) | cytosol | - | (g.28899.CDS.2294 or g.28899.CDS.2177) or (g.28899.CDS.366 or g.28899.CDS.564) | -
Hydrolysis of L-alanylglycine | L-alanylglycine + H2O ⇌ L-alanine + Glycine | cytosol | - | (g.28899.CDS.2177 or g.28899.CDS.2294) or (g.28899.CDS.366 or g.28899.CDS.564) | -
Hydrolysis of L-alanyl-L-histidine | L-alanyl-L-histidine + H2O ⇌ L-alanine + L-histidine | cytosol | - | (g.28899.CDS.2177 or g.28899.CDS.2294) or (g.28899.CDS.366 or g.28899.CDS.564) | -
Hydrolysis of L-alanyl-L-leucine | L-alanyl-L-leucine + H2O ⇌ L-alanine + L-leucine | cytosol | - | (g.28899.CDS.2177 or g.28899.CDS.2294) or (g.28899.CDS.564 or g.28899.CDS.366) | -
Hydrolysis of L-alanyl-L-threonine | L-alanyl-L-threonine + H2O ⇌ L-alanine + L-threonine | cytosol | - | (g.28899.CDS.2294 or g.28899.CDS.2177) or (g.28899.CDS.564 or g.28899.CDS.366) | -
Hydrolysis of L-methionyl-L-alanine | H2O + L-methionyl-L-alanine ⇌ L-alanine + L-methionine | cytosol | - | (g.28899.CDS.2177 or g.28899.CDS.2294) or (g.28899.CDS.366 or g.28899.CDS.564) | -
Hydrolysis of Glycyl-L-methionine | Glycyl-L-methionine + H2O ⇌ Glycine + L-methionine | cytosol | - | (g.28899.CDS.2294 or g.28899.CDS.2177) or (g.28899.CDS.366 or g.28899.CDS.564) | -
Hydrolysis of Glycyl-L-asparagine | Glycyl-L-asparagine + H2O ⇌ L-asparagine + Glycine | cytosol | - | (g.28899.CDS.2177 or g.28899.CDS.2294) or (g.28899.CDS.366 or g.28899.CDS.564) | -
Hydrolysis of Glycyl-L-aspartate | Glycyl-L-aspartate + H2O ⇌ L-aspartate(1-) + Glycine | cytosol | - | (g.28899.CDS.2177 or g.28899.CDS.2294) or (g.28899.CDS.564 or g.28899.CDS.366) | -
Hydrolysis of Glycyl-L-glutamine | Glycyl-L-glutamine + H2O ⇌ L-glutamine + Glycine | cytosol | - | (g.28899.CDS.2177 or g.28899.CDS.2294) or (g.28899.CDS.564 or g.28899.CDS.366) | -
Hydrolysis of Glycyl-L-glutamate | Glycyl-L-glutamate + H2O ⇌ L-glutamate(1-) + Glycine | cytosol | - | (g.28899.CDS.2294 or g.28899.CDS.2177) or (g.28899.CDS.366 or g.28899.CDS.564) | -
Hydrolysis of Glycylleucine | Glycylleucine + H2O ⇌ Glycine + L-leucine | cytosol | 3.4.11.2 | (g.28899.CDS.2177 or g.28899.CDS.2294) or (g.28899.CDS.366 or g.28899.CDS.564) | -
Hydrolysis of Glycylphenylalanine | Glycylphenylalanine + H2O ⇌ Glycine + L-phenylalanine | cytosol | 3.4.11.2, 3.4.13 | (g.28899.CDS.2294 or g.28899.CDS.2177) or (g.28899.CDS.564 or g.28899.CDS.366) | -
Hydrolysis of Prolylglycine | Glycylproline + H2O ⇌ Glycine + L-proline | cytosol | 3.4.13.18 | (g.28899.CDS.2294 or g.28899.CDS.2177) or (g.28899.CDS.564 or g.28899.CDS.366) | -
Hydrolysis of Glycyl-L-tyrosine | Glycyl-L-tyrosine + H2O ⇌ Glycine + L-tyrosine | cytosol | - | (g.28899.CDS.2177 or g.28899.CDS.2294) or (g.28899.CDS.366 or g.28899.CDS.564) | -
Gly-Cys aminopeptidase | Gly-Cys + H2O → L-cysteine + Glycine | cytosol | - | (g.28899.CDS.2177 or g.28899.CDS.2294) or (g.28899.CDS.564 or g.28899.CDS.366) | -

Genes: g.28899.CDS.2177, g.28899.CDS.2294, g.28899.CDS.366, g.28899.CDS.564